One subsystem of Path2Models BMID000000140433, a genome-scale metabolic model of Brachyspira pilosicoli (strain ATCC BAA-1826 / 95/1000): 2 reactions and 2 genes.
The model assigns no subsystems; reactions are grouped by the KEGG pathway of their KEGG reaction, so a group may be only a fragment of its pathway. Arrows are two-way because the pipeline did not curate directions.

1. Penicillin hydrolase, EC 3.5.2.6
   H2O + penicillin ⇌ penicilloic acid  (intracellular)
   Genes: BP951000_RS06605 [BP951000_1338]
   KEGG R06363

2. Cephalosporin-C acetylhdrolase, EC 3.1.1.41
   H(+) + deacetylcephalosporin C(1-) + acetate ⇌ cephalosporin C(1-) + H2O  (intracellular)
   Genes: BP951000_RS06165 [BP951000_1251]
   KEGG R03062

Subsystem: Penicillin and cephalosporin biosynthesis